Pyruvate metabolism in Achromobacter xylosoxidans
Subsystem of Achromobacter xylosoxidans GCA_013282235.1 (cristalzucsd/Achromobacter_xylosoxidans), a genome-scale metabolic model of Achromobacter xylosoxidans. It holds 10 reactions and 14 genes.
The model file names no subsystems; reactions are grouped by the subsystem or pathway that their identifiers have in BiGG, VMH, KEGG or MetaCyc, so a group may be only a fragment of its pathway.

- Acetate + ATP + Coenzyme A -> Acetyl-CoA + Diphosphate + AMP in the cytoplasm. Acetyl-CoA synthetase (EC 6.2.1.1), encoded by G_QKI71854__46__1 or G_QKI71883__46__1 or G_QKI71948__46__1 or G_QKI72504__46__1. Rhea 23179, 23178; KEGG R00235; MetaNetX MNXR95413.
- Nicotinamide adenine dinucleotide + Coenzyme A + Acetaldehyde <-> H+ + Acetyl-CoA + Nicotinamide adenine dinucleotide - reduced in the cytoplasm. Acetaldehyde dehydrogenase (acetylating) (EC 1.2.1.10), encoded by G_QKI70527__46__1. Rhea 23290, 23291; KEGG R00228; MetaNetX MNXR95210.
- Acetyl-CoA + Phosphate <-> Acetyl phosphate + Coenzyme A in the cytoplasm. Phosphotransacetylase (EC 2.3.1.8), encoded by G_QKI71901__46__1 or G_QKI69640__46__1 or G_QKI69510__46__1 or G_QKI71901__46__1 or G_QKI69640__46__1 or G_QKI69510__46__1. Rhea 19521, 19523; KEGG R00230; MetaNetX MNXR103319.
- Acetate + ATP <-> Acetyl phosphate + ADP in the cytoplasm. Acetate kinase (EC 2.7.2.15, 2.7.2.1), encoded by G_QKI69500__46__1 or G_QKI69500__46__1. Rhea 11354, 11355; KEGG R00315; MetaNetX MNXR95269.
- 2 Flavodoxin semi oxidized + Pyruvate + Coenzyme A <-> 2 Flavodoxin reduced + H+ + Acetyl-CoA + CO2 in the cytoplasm. Pyruvate synthase, no gene assigned. MetaNetX MNXR103064.
- Nicotinamide adenine dinucleotide + Ethanol <-> H+ + Nicotinamide adenine dinucleotide - reduced + Acetaldehyde in the cytoplasm. Alcohol dehydrogenase (ethanol) (EC 1.1.1.71, 1.1.1.1), encoded by G_QKI70527__46__1 or G_QKI69427__46__1 or G_QKI73031__46__1. Rhea 25292, 25290; KEGG R00754; MetaNetX MNXR95725.
- H+ + Oxaloacetate -> Pyruvate + CO2 in the cytoplasm. Oxaloacetate decarboxylase (EC 4.1.1.3, 1.1.1.38, 1.1.1.40), encoded by G_QKI69313__46__1. Rhea 15641, 15642; KEGG R00217; MetaNetX MNXR102097.
- Pyruvate + Coenzyme A -> Acetyl-CoA + Formate in the cytoplasm. Pyruvate formate lyase (EC 2.3.1.54), no gene assigned. Rhea 11847, 11845; KEGG R00212; MetaNetX MNXR102514.
- H+ + Formate -> Hydrogen + CO2 in the cytoplasm. Formate-hydrogen lyase, encoded by G_QKI71755__46__1. Rhea 27611, 27610; MetaNetX MNXR99594. Closed in the default model.
- Nicotinamide adenine dinucleotide + D-Lactate <-> H+ + Pyruvate + Nicotinamide adenine dinucleotide - reduced in the cytoplasm. D-lactate dehydrogenase (EC 1.1.1.28), encoded by G_QKI72519__46__1. Rhea 16370, 16371; KEGG R00704; MetaNetX MNXR101037.